KBase model GCF_000724775.3: Amino sugar and nucleotide sugar metabolism
Organism: Lysinibacillus fusiformis
13 reactions and 14 genes.
The model file names no subsystems; reactions are grouped by the subsystem or pathway that their identifiers have in BiGG, VMH, KEGG or MetaCyc, so a group may be only a fragment of its pathway.

reaction | equation | compartment | EC | gene rule | PMID
N-Acetyl-D-glucosamine-6-phosphate amidohydrolase | H2O + N-Acetyl-D-glucosamine 6-phosphate <-> Acetate + D-Glucosamine phosphate | cytosol | 3.5.1.25 | nagA [HR49_RS07380] and nagA [HR49_RS19885] and nagA [HR49_RS14545] | -
D-glucosamine-6-phosphate aminohydrolase (ketol isomerizing) | H2O + D-Glucosamine phosphate -> NH3 + D-fructose-6-phosphate | cytosol | 3.5.99.6 | (HR49_RS14535 and nagB [HR49_RS04115]) or HR49_RS19865 | -
D-Glucosamine 1-phosphate 1,6-phosphomutase | D-Glucosamine1-phosphate <-> D-Glucosamine phosphate | cytosol | 5.4.2.10 | glmM [HR49_RS01245] | -
UDP-N-acetylmuramate:NADP+ oxidoreductase | NADP + UDP-MurNAc <-> NADPH + H+ + UDP-N-acetylglucosamine enolpyruvate | cytosol | 1.1.1.158, 1.3.1.98 | murB [HR49_RS02500] | -
Phosphoenolpyruvate:UDP-N-acetyl-D-glucosamine 1-carboxyvinyl-transferase | UDP-N-acetylglucosamine + Phosphoenolpyruvate <-> Phosphate + UDP-N-acetylglucosamine enolpyruvate | cytosol | 2.5.1.7 | murA [HR49_RS20925] and HR49_RS21095 | -
chitobiose N-acetylglucosaminohydrolase | H2O + Chitobiose -> 2 N-Acetyl-D-glucosamine | cytosol | 3.2.1.52 | nagZ [HR49_RS14145] | -
Acetyl-CoA:D-glucosamine-1-phosphate N-acetyltransferase | Acetyl-CoA + D-Glucosamine1-phosphate -> CoA + H+ + N-Acetyl-D-glucosamine1-phosphate | cytosol | 2.3.1.157 | glmU [HR49_RS23500] | -
UTP:N-acetyl-alpha-D-glucosamine-1-phosphate uridylyltransferase | UTP + N-Acetyl-D-glucosamine1-phosphate <-> PPi + UDP-N-acetylglucosamine | cytosol | 2.7.7.23 | glmU [HR49_RS23500] | -
UDP-N-acetyl-D-glucosamine 2-epimerase | H2O + UDP-N-acetylglucosamine -> UDP + N-Acetyl-D-mannosamine | cytosol | 3.2.1.183, 5.1.3.14 | wecB [HR49_RS20980] | -
phosphoenolpyruvate:N-acetyl-D-mannosamine C-(1-carboxyvinyl)transferase (phosphate-hydrolysing, 2-carboxy-2-oxoethyl-forming) | H2O + Phosphoenolpyruvate + N-Acetyl-D-mannosamine -> Phosphate + Neu5Ac | cytosol | 2.5.1.56, 4.1.3.19 | HR49_RS20290 | -
CTP:N-acetylneuraminate cytidylyltransferase | CTP + Neu5Ac -> PPi + H+ + CMP-N-acetylneuraminate | cytosol | 2.7.7.43 | HR49_RS21625 | -
UDP-N-acetyl-D-glucosamine 4-epimerase | UDP-N-acetylglucosamine <-> UDP-N-acetyl-D-galactosamine | cytosol | 5.1.3.2, 5.1.3.7 | HR49_RS19790 | -
UDP-N-acetyl-D-glucosamine 2-epimerase | UDP-N-acetylglucosamine <-> UDP-N-acetyl-D-mannosamine | cytosol | 5.1.3.14 | wecB [HR49_RS20980] | -

Genes: HR49_RS21625, wecB, HR49_RS19790, nagA, HR49_RS20290, HR49_RS14535, nagB, HR49_RS19865, murB, murA, HR49_RS21095, nagZ, glmU, glmM